AGORA2 Campylobacter coli H9: Peptide metabolism
Organism: Campylobacter coli H9
18 reactions and 3 genes.

1. Hydrolysis of L-alanyl-L-aspartate, EC 3.4.11.23
   L-alanyl-L-aspartate + Water <-> L-alanine + L-aspartate  (cytosol)
   Genes: CCO94_RS04785 or CCO94_RS05150 or CCO94_RS05220

2. Hydrolysis of L-alanyl-L-glutamine, EC 3.4.11.23
   L-alanyl-L-glutamine + Water <-> L-alanine + L-glutamine  (cytosol)
   Genes: CCO94_RS04785 or CCO94_RS05150 or CCO94_RS05220

3. Hydrolysis of L-alanyl-L-glutamate, EC 3.4.11.23
   L-alanyl-L-glutamate + Water <-> L-alanine + L-glutamate  (cytosol)
   Genes: CCO94_RS04785 or CCO94_RS05150 or CCO94_RS05220

4. Hydrolysis of L-alanylglycine, EC 3.4.11.23
   L-alanylglycine + Water <-> L-alanine + Glycine  (cytosol)
   Genes: CCO94_RS04785 or CCO94_RS05150 or CCO94_RS05220

5. Hydrolysis of L-alanyl-L-histidine, EC 3.4.11.23
   L-alanyl-L-histidine + Water <-> L-alanine + L-histidine  (cytosol)
   Genes: CCO94_RS04785 or CCO94_RS05150 or CCO94_RS05220

6. Hydrolysis of L-alanyl-L-leucine, EC 3.4.11.23
   L-alanyl-L-leucine + Water <-> L-alanine + L-leucine  (cytosol)
   Genes: CCO94_RS04785 or CCO94_RS05150 or CCO94_RS05220

7. Hydrolysis of L-alanyl-L-threonine, EC 3.4.11.23
   L-alanyl-L-threonine + Water <-> L-alanine + L-threonine  (cytosol)
   Genes: CCO94_RS04785 or CCO94_RS05150 or CCO94_RS05220

8. Hydrolysis of L-methionyl-L-alanine, EC 3.4.11.23
   Water + L-methionyl-L-alanine <-> L-alanine + L-methionine  (cytosol)
   Genes: CCO94_RS04785 or CCO94_RS05150 or CCO94_RS05220

9. Hydrolysis of Glycyl-L-methionine, EC 3.4.11.23
   Glycyl-L-methionine + Water <-> Glycine + L-methionine  (cytosol)
   Genes: CCO94_RS04785 or CCO94_RS05150 or CCO94_RS05220

10. Hydrolysis of Glycyl-L-asparagine, EC 3.4.11.23
   Glycyl-L-asparagine + Water <-> L-asparagine + Glycine  (cytosol)
   Genes: CCO94_RS04785 or CCO94_RS05150 or CCO94_RS05220

11. Hydrolysis of Glycyl-L-aspartate, EC 3.4.11.23
   Glycyl-L-aspartate + Water <-> L-aspartate + Glycine  (cytosol)
   Genes: CCO94_RS04785 or CCO94_RS05150 or CCO94_RS05220

12. Hydrolysis of Glycyl-L-glutamine, EC 3.4.11.23
   Glycyl-L-glutamine + Water <-> L-glutamine + Glycine  (cytosol)
   Genes: CCO94_RS04785 or CCO94_RS05150 or CCO94_RS05220

13. Hydrolysis of Glycyl-L-glutamate, EC 3.4.11.23
   Glycyl-L-glutamate + Water <-> L-glutamate + Glycine  (cytosol)
   Genes: CCO94_RS04785 or CCO94_RS05150 or CCO94_RS05220

14. Hydrolysis of Glycylleucine, EC 3.4.11.2
   Glycylleucine + Water <-> Glycine + L-leucine  (cytosol)
   Genes: CCO94_RS04785 or CCO94_RS05150 or CCO94_RS05220

15. Hydrolysis of Glycylphenylalanine, EC 3.4.11.2
   Glycylphenylalanine + Water <-> Glycine + L-phenylalanine  (cytosol)
   Genes: CCO94_RS04785 or CCO94_RS05150 or CCO94_RS05220

16. Hydrolysis of Prolylglycine, EC 3.4.13.18
   Glycylproline + Water <-> Glycine + L-proline  (cytosol)
   Genes: CCO94_RS04785 or CCO94_RS05150 or CCO94_RS05220

17. Hydrolysis of Glycyl-L-tyrosine, EC 3.4.11.23
   Glycyl-L-tyrosine + Water <-> Glycine + L-tyrosine  (cytosol)
   Genes: CCO94_RS04785 or CCO94_RS05150 or CCO94_RS05220

18. Gly-Cys aminopeptidase
   Gly-Cys + Water -> L-cysteine + Glycine  (cytosol)
   Genes: CCO94_RS04785 or CCO94_RS05150 or CCO94_RS05220

Genes: CCO94_RS04785, CCO94_RS05150, CCO94_RS05220